One subsystem of 1897032.0 (lanl/friendlyNets), a genome-scale metabolic model of Firmicutes bacterium CAG:24053_14: 8 reactions and 15 genes.
The model file names no subsystems; reactions are grouped by the subsystem or pathway that their identifiers have in BiGG, VMH, KEGG or MetaCyc, so a group may be only a fragment of its pathway.

1. acetyl-CoA:L-serine O-acetyltransferase, EC 2.3.1.30
   Acetyl-CoA + L-Serine => CoA + O-Acetyl-L-serine  (cytosol)
   Genes: OLA40484.1 or OLA42506.1

2. O3-acetyl-L-serine:hydrogen-sulfide 2-amino-2-carboxyethyltransferase, EC 2.5.1.47, 2.5.1.65
   H2S + O-Acetyl-L-serine => Acetate + L-Cysteine  (cytosol)
   Genes: OLA41285.1 or OLA42505.1

3. L-Cysteine:2-oxoglutarate aminotransferase, EC 2.6.1.1, 2.6.1.3
   2-Oxoglutarate + L-Cysteine <=> Mercaptopyruvate + L-Glutamate  (cytosol)
   Genes: OLA41453.1 or OLA43882.1 or OLA43305.1 or OLA41523.1 or OLA39970.1 or OLA39969.1

4. Methylthioadenosine methylthioribohydrolase, EC 3.2.2.16, 3.2.2.9
   5-Methylthioadenosine + H2O <=> Adenine + 5-Methylthio-D-ribose  (cytosol)
   Genes: OLA42744.1 and OLA42744.1

5. S-Adenosyl-L-homocysteine homocysteinylribohydrolase, EC 3.2.2.9
   S-Adenosyl-homocysteine + H2O <=> S-Ribosylhomocysteine + Adenine  (cytosol)
   Genes: OLA42744.1

6. S-Adenosyl-L-homocysteine hydrolase, EC 3.3.1.1
   H2O + S-Adenosyl-homocysteine <=> Homocysteine + Adenosine  (cytosol)
   Genes: OLA42299.1

7. 5-Methyltetrahydrofolate:L-homocysteine S-methyltransferase, EC 2.1.1.13
   Homocysteine + 5-Methyltetrahydrofolate <=> L-Methionine + Tetrahydrofolate  (cytosol)
   Genes: OLA41240.1

8. ATP:L-methionine S-adenosyltransferase, EC 2.5.1.6
   H2O + ATP + L-Methionine => S-Adenosyl-L-methionine + Phosphate + PPi + H+  (cytosol)
   Genes: OLA44017.1 or OLA45339.1

Genes: OLA40484.1, OLA42506.1, OLA42744.1, OLA41285.1, OLA42505.1, OLA44017.1, OLA45339.1, OLA41453.1, OLA43882.1, OLA43305.1, OLA41523.1, OLA39970.1, OLA39969.1, OLA41240.1, OLA42299.1

Subsystem: Cysteine and methionine metabolism